A KEGG organism pathway
Organism: Thiothrix subterranea (Prokaryotes > Bacteria > other Gammaproteobacteria > Thiothrix) (part 5 of 7)
The steps and any description are KEGG's general ones. This genome's genes are matched to them by orthology.

## Reaction sequence 66
(8) 4-Amino-5-hydroxymethyl-2-methylpyrimidine diphosphate + 2-(2-Carboxy-4-methylthiazol-5-yl)ethyl phosphate <=> Thiamin monophosphate. 4-Amino-5-hydroxymethyl-2-methylpyrimidine diphosphate + 2-(2-Carboxy-4-methylthiazol-5-yl)ethyl phosphate <=> Thiamin monophosphate + Diphosphate + CO2 (R10712, EC 2.5.1.3). Catalysed by thiamine-phosphate pyrophosphorylase: HMY34_11270.
(9) Thiamin monophosphate <=> Thiamin diphosphate. ATP + Thiamin monophosphate <=> ADP + Thiamin diphosphate (R00617, EC 2.7.4.16). Catalysed by thiamine-monophosphate kinase: thiL (HMY34_02240).

## Reaction sequence 67 (genes listed for only part of it)
(1) Sedoheptulose 7-phosphate <=> D-glycero-beta-D-manno-Heptose 7-phosphate (R05645, EC 5.3.1.28). Catalysed by D-sedoheptulose 7-phosphate isomerase: HMY34_11885.
(2) D-glycero-beta-D-manno-Heptose 7-phosphate <=> D-glycero-beta-D-manno-Heptose 1,7-bisphosphate. ATP + D-glycero-beta-D-manno-Heptose 7-phosphate <=> ADP + D-glycero-beta-D-manno-Heptose 1,7-bisphosphate (R05646, EC 2.7.1.167). Catalysed by D-beta-D-heptose 7-phosphate kinase / D-beta-D-heptose 1-phosphate adenosyltransferase: hldE (HMY34_05365).
(3) D-glycero-beta-D-manno-Heptose 1,7-bisphosphate <=> D-glycero-beta-D-manno-Heptose 1-phosphate. D-glycero-beta-D-manno-Heptose 1,7-bisphosphate + H2O <=> D-glycero-beta-D-manno-Heptose 1-phosphate + Orthophosphate (R05647, EC 3.1.3.82). Catalysed by D-glycero-D-manno-heptose 1,7-bisphosphate phosphatase: gmhB (HMY34_13465).
(4) D-glycero-beta-D-manno-Heptose 1-phosphate <=> ADP-D-glycero-beta-D-manno-heptose. ATP + D-glycero-beta-D-manno-Heptose 1-phosphate <=> Diphosphate + ADP-D-glycero-beta-D-manno-heptose (R05644, EC 2.7.7.70). Catalysed by D-beta-D-heptose 7-phosphate kinase / D-beta-D-heptose 1-phosphate adenosyltransferase: hldE.
(5) ADP-D-glycero-beta-D-manno-heptose <=> ADP-L-glycero-beta-D-manno-heptose. Reaction R05176. No gene is listed for this step.

## Reaction sequence 68 (genes listed for only part of it)
(1) L-Valine <=> 3-Methyl-2-oxobutanoic acid. Reaction R01214 (HMY34_10595), as in step 5 of reaction sequence 7.
(2) 3-Methyl-2-oxobutanoic acid <=> 2-Dehydropantoate. 5,10-Methylenetetrahydrofolate + 3-Methyl-2-oxobutanoic acid + H2O <=> Tetrahydrofolate + 2-Dehydropantoate (R01226, EC 2.1.2.11). Catalysed by 3-methyl-2-oxobutanoate hydroxymethyltransferase: panB (HMY34_01550).
(3) 2-Dehydropantoate <=> (R)-Pantoate. Reaction R02472. No gene is listed for this step.
(4) New starting compound: L-Aspartate <=> beta-Alanine. L-Aspartate <=> beta-Alanine + CO2 (R00489, EC 4.1.1.11). Catalysed by aspartate 1-decarboxylase: HMY34_01540.
(5) (R)-Pantoate + beta-Alanine <=> Pantothenate. ATP + (R)-Pantoate + beta-Alanine <=> AMP + Diphosphate + Pantothenate (R02473, EC 6.3.2.1). Catalysed by pantoate--beta-alanine ligase: HMY34_01545.

## Reaction sequence 69
(1) Chorismate <=> Prephenate (R01715, EC 5.4.99.5). Catalysed by chorismate mutase / prephenate dehydratase: pheA (HMY34_16505).
(2) Prephenate <=> 3-(4-Hydroxyphenyl)pyruvate. Prephenate + NAD+ <=> 3-(4-Hydroxyphenyl)pyruvate + CO2 + NADH + H+ (R01728, EC 1.3.1.12). Catalysed by prephenate dehydrogenase: HMY34_18960.
(3) 3-(4-Hydroxyphenyl)pyruvate <=> L-Tyrosine. L-Tyrosine + 2-Oxoglutarate <=> 3-(4-Hydroxyphenyl)pyruvate + L-Glutamate (R00734, EC 2.6.1.1, 2.6.1.9). Catalysed by aspartate aminotransferase: HMY34_18810; histidinol-phosphate aminotransferase: HMY34_15745, HMY34_18955.

## Reaction sequence 70 (genes listed for only part of it)
(1) L-Methionine <=> S-Adenosyl-L-methionine. Reaction R00177 (HMY34_11310), as in step 1 of reaction sequence 57.
(2) S-Adenosyl-L-methionine <=> S-Adenosyl-L-homocysteine. S-Adenosyl-L-methionine + DNA cytosine <=> S-Adenosyl-L-homocysteine + 5-Methylcytosine in DNA (R04858, EC 2.1.1.37). Catalysed by DNA (cytosine-5)-methyltransferase 1: HMY34_08375, HMY34_08400, dcm (HMY34_08975), HMY34_09430, dcm (HMY34_09795), dcm (HMY34_09800), dcm (HMY34_10405), HMY34_10410, HMY34_11465, dcm (HMY34_12525), dcm (HMY34_13665).
(3) S-Adenosyl-L-homocysteine <=> L-Homocysteine. S-Adenosyl-L-homocysteine + H2O <=> Adenosine + L-Homocysteine (R00192, EC 3.13.2.1). Catalysed by adenosylhomocysteinase: HMY34_11305.
(4) L-Serine + L-Homocysteine <=> L-Cystathionine. Reaction R01290. No gene is listed for this step.

## Reaction sequence 71 (genes listed for only part of it)
(1) Tetrahydrofolate <=> 5,10-Methylenetetrahydrofolate. Reaction R00945 (HMY34_18685), as in step 6 of reaction sequence 59.
(2) 5,10-Methylenetetrahydrofolate <=> 5,10-Methenyltetrahydrofolate. 5,10-Methylenetetrahydrofolate + NADP+ <=> 5,10-Methenyltetrahydrofolate + NADPH (R01220, EC 1.5.1.5). Catalysed by methylenetetrahydrofolate dehydrogenase (NADP+) / methenyltetrahydrofolate cyclohydrolase: folD (HMY34_15305).
(3) 5,10-Methenyltetrahydrofolate <=> 10-Formyltetrahydrofolate. 5,10-Methenyltetrahydrofolate + H2O <=> 10-Formyltetrahydrofolate + H+ (R01655, EC 3.5.4.9). Catalysed by methylenetetrahydrofolate dehydrogenase (NADP+) / methenyltetrahydrofolate cyclohydrolase: folD.
(4) 10-Formyltetrahydrofolate <=> Tetrahydrofolate. Reaction R00943. No gene is listed for this step.

## Reaction sequence 72
(1) Phosphoenolpyruvate <=> Oxaloacetate. Reaction R00345 (ppc), as in step 3 of reaction sequence 56.
(2) Oxaloacetate <=> L-Aspartate. L-Aspartate + 2-Oxoglutarate <=> Oxaloacetate + L-Glutamate (R00355, EC 2.6.1.1). Catalysed by aspartate aminotransferase: HMY34_18810.
(3) L-Aspartate <=> Oxaloacetate. Reaction R00355 (HMY34_18810), as in step 2 of reaction sequence 72.
(4) Oxaloacetate <=> Phosphoenolpyruvate. ATP + Oxaloacetate <=> ADP + Phosphoenolpyruvate + CO2 (R00341, EC 4.1.1.49). Catalysed by phosphoenolpyruvate carboxykinase (ATP): pckA (HMY34_02175).

## Reaction sequence 73 (genes listed for only part of it)
(1) Pyruvate <=> (R)-2-Methylmalate. Reaction R07399. No gene is listed for this step.
(2) (R)-2-Methylmalate <=> 2-Methylmaleate. (R)-2-Methylmalate <=> 2-Methylmaleate + H2O (R03896, EC 4.2.1.35). Catalysed by 3-isopropylmalate/(R)-2-methylmalate dehydratase large subunit: leuC; 3-isopropylmalate/(R)-2-methylmalate dehydratase small subunit: leuD.
(3) 2-Methylmaleate <=> D-erythro-3-Methylmalate. 2-Methylmaleate + H2O <=> D-erythro-3-Methylmalate (R03898, EC 4.2.1.35). Catalysed by 3-isopropylmalate/(R)-2-methylmalate dehydratase large subunit: leuC; 3-isopropylmalate/(R)-2-methylmalate dehydratase small subunit: leuD.
(4) D-erythro-3-Methylmalate <=> 2-Oxobutanoate. 2-Oxobutanoate + CO2 + NADH + H+ <=> D-erythro-3-Methylmalate + NAD+ (R00994, EC 1.1.1.85). Catalysed by 3-isopropylmalate dehydrogenase: leuB.

## Reaction sequence 74 (genes listed for only part of it)
(1) 5-(2-Hydroxyethyl)-4-methylthiazole <=> 4-Methyl-5-(2-phosphooxyethyl)thiazole. Reaction R04448. No gene is listed for this step.
(2) New starting compound: 4-Amino-5-hydroxymethyl-2-methylpyrimidine <=> 4-Amino-2-methyl-5-(phosphooxymethyl)pyrimidine. ATP + 4-Amino-5-hydroxymethyl-2-methylpyrimidine <=> ADP + 4-Amino-2-methyl-5-(phosphooxymethyl)pyrimidine (R03471, EC 2.7.1.49). Catalysed by hydroxymethylpyrimidine/phosphomethylpyrimidine kinase: HMY34_11255.
(3) 4-Amino-2-methyl-5-(phosphooxymethyl)pyrimidine <=> 4-Amino-5-hydroxymethyl-2-methylpyrimidine diphosphate. Reaction R04509 (HMY34_11255), as in step 7 of reaction sequence 66.
(4) 4-Amino-5-hydroxymethyl-2-methylpyrimidine diphosphate + 4-Methyl-5-(2-phosphooxyethyl)thiazole <=> Thiamin monophosphate. 4-Amino-5-hydroxymethyl-2-methylpyrimidine diphosphate + 4-Methyl-5-(2-phosphooxyethyl)thiazole <=> Diphosphate + Thiamin monophosphate (R03223, EC 2.5.1.3). Catalysed by thiamine-phosphate pyrophosphorylase: HMY34_11270.

## Reaction sequence 75 (genes listed for only part of it)
(1) 1,6-Anhydro-N-acetyl-beta-muramate <=> N-Acetylmuramic acid 6-phosphate. Reaction R12755. No gene is listed for this step.
(2) N-Acetylmuramic acid 6-phosphate <=> N-Acetylmuramate. N-Acetylmuramic acid 6-phosphate + H2O <=> N-Acetylmuramate + Orthophosphate (R11785, EC 3.1.3.105). Catalysed by N-acetyl-D-muramate 6-phosphate phosphatase: gph (HMY34_01305).
(3) N-Acetylmuramate <=> N-Acetylmuramic acid alpha-1-phosphate. N-Acetylmuramate + ATP <=> N-Acetylmuramic acid alpha-1-phosphate + ADP (R11024, EC 2.7.1.221). Catalysed by N-acetylmuramate 1-kinase: HMY34_07295.
(4) N-Acetylmuramic acid alpha-1-phosphate <=> UDP-N-acetylmuramate. N-Acetylmuramic acid alpha-1-phosphate + UTP <=> UDP-N-acetylmuramate + Diphosphate (R11025, EC 2.7.7.99). Catalysed by N-acetyl-alpha-D-muramate 1-phosphate uridylyltransferase: HMY34_07300.

## Reaction sequence 76
(1) Starch <=> D-Glucose 1-phosphate. Starch + Orthophosphate <=> Amylose + D-Glucose 1-phosphate (R02111, EC 2.4.1.1). Catalysed by glycogen phosphorylase: HMY34_09370; 4-alpha-glucanotransferase: malQ (HMY34_09385).
(2) D-Glucose 1-phosphate <=> D-Glucose 6-phosphate (R08639, EC 5.4.2.2). Catalysed by phosphoglucomutase: HMY34_15555; phosphomannomutase / phosphoglucomutase: HMY34_02215.

## Reaction sequence 77 (genes listed for only part of it)
(1) Sedoheptulose 7-phosphate <=> D-glycero-alpha-D-manno-Heptose 7-phosphate (R09769, EC 5.3.1.28). Catalysed by D-sedoheptulose 7-phosphate isomerase: HMY34_11885.
(2) D-glycero-alpha-D-manno-Heptose 7-phosphate <=> D-glycero-alpha-D-manno-Heptose 1,7-bisphosphate. Reaction R09770. No gene is listed for this step.
(3) D-glycero-alpha-D-manno-Heptose 1,7-bisphosphate <=> D-glycero-alpha-D-manno-Heptose 1-phosphate. D-glycero-alpha-D-manno-Heptose 1,7-bisphosphate + H2O <=> D-glycero-alpha-D-manno-Heptose 1-phosphate + Orthophosphate (R09771, EC 3.1.3.83). Catalysed by D-glycero-D-manno-heptose 1,7-bisphosphate phosphatase: gmhB.
(4) D-glycero-alpha-D-manno-Heptose 1-phosphate <=> GDP-D-glycero-alpha-D-manno-heptose. Reaction R09772. No gene is listed for this step.

## Further reactions
- Propenoyl-CoA <=> Propanoyl-CoA. Propanoyl-CoA + NADP+ <=> Propenoyl-CoA + NADPH + H+ (R00919, EC 1.3.1.-). Catalysed by acrylyl-CoA reductase (NADPH): HMY34_08000.
- 3-Oxo-OPC8-CoA <=> OPC6-CoA. OPC6-CoA + Acetyl-CoA <=> CoA + 3-Oxo-OPC8-CoA (R07891, EC 2.3.1.16). Catalysed by acetyl-CoA acyltransferase: HMY34_07215.
- 3-Oxo-OPC6-CoA <=> OPC4-CoA. OPC4-CoA + Acetyl-CoA <=> CoA + 3-Oxo-OPC6-CoA (R07895, EC 2.3.1.16). Catalysed by acetyl-CoA acyltransferase: HMY34_07215.
- 3-Oxo-OPC4-CoA <=> (+)-7-Isojasmonic acid CoA. (+)-7-Isojasmonic acid CoA + Acetyl-CoA <=> CoA + 3-Oxo-OPC4-CoA (R07899, EC 2.3.1.16). Catalysed by acetyl-CoA acyltransferase: HMY34_07215.
- 2-Oxoglutarate + Acetyl-CoA <=> (R)-2-Hydroxybutane-1,2,4-tricarboxylate. Acetyl-CoA + H2O + 2-Oxoglutarate <=> (R)-2-Hydroxybutane-1,2,4-tricarboxylate + CoA (R00271, EC 2.3.3.14). Catalysed by homocitrate synthase NifV: nifV (HMY34_13210).
- Acetoacetyl-CoA <=> (R)-3-Hydroxybutanoyl-CoA. (R)-3-Hydroxybutanoyl-CoA + NADP+ <=> Acetoacetyl-CoA + NADPH + H+ (R01977, EC 1.1.1.36). Catalysed by acetoacetyl-CoA reductase: phbB (HMY34_06125).
- 2-Oxoglutarate <=> L-Glutamate. L-Glutamate + NADP+ + H2O <=> 2-Oxoglutarate + Ammonia + NADPH + H+ (R00248, EC 1.4.1.13, 1.4.1.4). Catalysed by glutamate dehydrogenase (NADP+): gdhA (HMY34_13840); glutamate synthase (NADPH) large chain: gltB (HMY34_16935); glutamate synthase (NADPH) small chain: HMY34_16930.
- Cobalt-precorrin 8 <=> Cobyrinate (R05814, EC 5.4.99.60). Catalysed by precorrin-8X/cobalt-precorrin-8 methylmutase: HMY34_11445.
- Cobyrinate <=> Cob(II)yrinate a,c diamide. Cobyrinate + 2 L-Glutamine + 2 ATP + 2 H2O <=> Cob(II)yrinate a,c diamide + 2 L-Glutamate + 2 ADP + 2 Orthophosphate (R05815, EC 6.3.5.11). Catalysed by cobyrinic acid a,c-diamide synthase: HMY34_13800, HMY34_19350.
- trans-Anhydromevalonate 5-phosphate <=> Isopentenyl phosphate. trans-Anhydromevalonate 5-phosphate <=> Isopentenyl phosphate + CO2 (R12895, EC 4.1.1.126). Catalysed by flavin prenyltransferase: HMY34_04975.
- 5-Oxopentanoate <=> Glutarate. 5-Oxopentanoate + NAD+ + H2O <=> Glutarate + NADH + H+ (R02401, EC 1.2.1.20). Catalysed by succinate-semialdehyde dehydrogenase / glutarate-semialdehyde dehydrogenase: HMY34_03490.
- Precorrin 8X <=> Hydrogenobyrinate (R05177, EC 5.4.99.61). Catalysed by precorrin-8X/cobalt-precorrin-8 methylmutase: HMY34_11445.
- Hydrogenobyrinate <=> Hydrogenobyrinate a,c diamide. Hydrogenobyrinate + 2 L-Glutamine + 2 ATP + 2 H2O <=> Hydrogenobyrinate a,c diamide + 2 Orthophosphate + 2 L-Glutamate + 2 ADP (R05224, EC 6.3.5.9). Catalysed by cobyrinic acid a,c-diamide synthase: HMY34_13800, HMY34_19350.
- D-Glycerate <=> 2-Phospho-D-glycerate. D-Glycerate + ATP <=> 2-Phospho-D-glycerate + ADP (R08572, EC 2.7.1.165). Catalysed by glycerate 2-kinase: HMY34_02950.
- Uridine <=> alpha-D-Ribose 1-phosphate. Uridine + Orthophosphate <=> Uracil + alpha-D-Ribose 1-phosphate (R01876, EC 2.4.2.2). Catalysed by purine/pyrimidine-nucleoside phosphorylase: HMY34_17590.
- 1,4-Dihydroxy-2-naphthoate + all-trans-Polyprenyl diphosphate <=> Demethylmenaquinol. all-trans-Polyprenyl diphosphate + 1,4-Dihydroxy-2-naphthoate <=> Demethylmenaquinol + Diphosphate + CO2 (R10757, EC 2.5.1.74). Catalysed by 1,4-dihydroxy-2-naphthoate polyprenyltransferase: HMY34_09645.
- Demethylmenaquinol <=> Menaquinol. Demethylmenaquinol + S-Adenosyl-L-methionine <=> Menaquinol + S-Adenosyl-L-homocysteine (R09736, EC 2.1.1.163). Catalysed by demethylmenaquinone methyltransferase / 2-methoxy-6-polyprenyl-1,4-benzoquinol methylase: ubiE.
- trans-Cinnamate <=> cis-3-(3-Carboxyethenyl)-3,5-cyclohexadiene-1,2-diol. trans-Cinnamate + Oxygen + NADH + H+ <=> cis-3-(3-Carboxyethenyl)-3,5-cyclohexadiene-1,2-diol + NAD+ (R06783, EC 1.14.12.19). Catalysed by 3-phenylpropionate/trans-cinnamate dioxygenase ferredoxin component: HMY34_07465.
- 3-Oxoadipyl-CoA <=> Succinyl-CoA. Succinyl-CoA + Acetyl-CoA <=> CoA + 3-Oxoadipyl-CoA (R00829, EC 2.3.1.16). Catalysed by acetyl-CoA acyltransferase: HMY34_07215.
- 3,4-Dihydroxy-L-phenylalanine <=> 4,5-seco-Dopa. 3,4-Dihydroxy-L-phenylalanine + Oxygen <=> 4,5-seco-Dopa (R08836, EC 1.13.11.-). Catalysed by 4,5-DOPA dioxygenase extradiol: ygiD (HMY34_01685).
- Coproporphyrin III <=> Fe-coproporphyrin III. Fe-coproporphyrin III + 2 H+ <=> Coproporphyrin III + Fe2+ (R11329, EC 4.99.1.9). Catalysed by protoporphyrin/coproporphyrin ferrochelatase: HMY34_05390.
- L-Leucine <=> 4-Methyl-2-oxopentanoate. L-Leucine + 2-Oxoglutarate <=> 4-Methyl-2-oxopentanoate + L-Glutamate (R01090, EC 2.6.1.42). Catalysed by branched-chain amino acid aminotransferase: HMY34_10595.
- Coenzyme M 7-mercaptoheptanoylthreonine-phosphate heterodisulfide <=> Coenzyme B + Coenzyme M. Coenzyme B + Coenzyme M + 2 Oxidized ferredoxin <=> Coenzyme M 7-mercaptoheptanoylthreonine-phosphate heterodisulfide + 2 Reduced ferredoxin + 2 H+ (R11931, EC 1.8.7.3). Catalysed by heterodisulfide reductase subunit B2: HMY34_11225; heterodisulfide reductase subunit C2: HMY34_11230.
- Coenzyme M 7-mercaptoheptanoylthreonine-phosphate heterodisulfide <=> Coenzyme B + Coenzyme M. Coenzyme B + Coenzyme M + 2 Coenzyme F420 + 2 Reduced ferredoxin + 2 H+ <=> Coenzyme M 7-mercaptoheptanoylthreonine-phosphate heterodisulfide + 2 Reduced coenzyme F420 + 2 Oxidized ferredoxin (R11928, EC 1.8.98.4). Catalysed by heterodisulfide reductase subunit B2: HMY34_11225; heterodisulfide reductase subunit C2: HMY34_11230.
- Coenzyme M 7-mercaptoheptanoylthreonine-phosphate heterodisulfide <=> Coenzyme B + Coenzyme M. Coenzyme B + Coenzyme M + 2 Reduced ferredoxin + 2 H+ <=> Coenzyme M 7-mercaptoheptanoylthreonine-phosphate heterodisulfide + 2 Oxidized ferredoxin + 2 Hydrogen (R11943, EC 1.8.98.5). Catalysed by heterodisulfide reductase subunit B2: HMY34_11225; heterodisulfide reductase subunit C2: HMY34_11230.
- Coenzyme M 7-mercaptoheptanoylthreonine-phosphate heterodisulfide <=> Coenzyme B + Coenzyme M. Coenzyme B + Coenzyme M + 2 Reduced ferredoxin + 2 CO2 + 2 H+ <=> Coenzyme M 7-mercaptoheptanoylthreonine-phosphate heterodisulfide + 2 Oxidized ferredoxin + 2 Formate (R11944, EC 1.8.98.6). Catalysed by heterodisulfide reductase subunit B2: HMY34_11225; heterodisulfide reductase subunit C2: HMY34_11230.
- Anthraniloyl-CoA <=> 2-Methylquinolin-4-ol. Anthraniloyl-CoA + 2 Malonyl-CoA <=> 2-Methylquinolin-4-ol + 3 CO2 + 3 CoA (R12049, EC 2.3.1.-). Catalysed by acyl carrier protein: HMY34_11830, acpP (HMY34_19720).
- Indoleglycerol phosphate <=> Indole. Indoleglycerol phosphate <=> Indole + D-Glyceraldehyde 3-phosphate (R02340, EC 4.2.1.20). Catalysed by tryptophan synthase alpha chain: HMY34_04445; tryptophan synthase beta chain: trpB.
- Nitrogen <=> Ammonia. 16 ATP + Nitrogen + 8 Reduced ferredoxin + 8 H+ + 16 H2O <=> 16 Orthophosphate + 16 ADP + 8 Oxidized ferredoxin + 2 Ammonia + Hydrogen (R05185, EC 1.18.6.1). Catalysed by nitrogenase molybdenum-iron protein alpha chain: nifD (HMY34_13370); nitrogenase iron protein NifH: nifH (HMY34_13375); nitrogenase molybdenum-iron protein beta chain: nifK (HMY34_13365).
- Acetate <=> Acetyl-CoA. ATP + Acetate + CoA <=> AMP + Diphosphate + Acetyl-CoA (R00235, EC 6.2.1.1). Catalysed by acetyl-CoA synthetase: acs (HMY34_07235).
- 5,10-Methylenetetrahydrofolate <=> 5-Methyltetrahydrofolate. 5-Methyltetrahydrofolate + NAD+ <=> 5,10-Methylenetetrahydrofolate + NADH + H+ (R07168, EC 1.5.1.54). Catalysed by methylenetetrahydrofolate reductase (NADH): metF (HMY34_11300).
- Thiamin monophosphate <=> Thiamine. Thiamin monophosphate + H2O <=> Thiamine + Orthophosphate (R02135, EC 3.1.3.100). Catalysed by ribosome biogenesis GTPase / thiamine phosphate phosphatase: rsgA (HMY34_11750).
- UDP-N-acetyl-alpha-D-glucosamine <=> UDP-2-acetamido-2,6-dideoxy-beta-L-arabino-hexos-4-ulose. UDP-N-acetyl-alpha-D-glucosamine <=> UDP-2-acetamido-2,6-dideoxy-beta-L-arabino-hexos-4-ulose + H2O (R09697, EC 4.2.1.115). Catalysed by UDP-N-acetylglucosamine 4,6-dehydratase: pseB (HMY34_14830).
- L-Threonine <=> 2-Oxobutanoate. L-Threonine <=> 2-Oxobutanoate + Ammonia (R00996, EC 4.3.1.19). Catalysed by threonine dehydratase: ilvA (HMY34_07000).
- 7,8-Dihydroneopterin 3'-triphosphate <=> 6-Pyruvoyltetrahydropterin. 7,8-Dihydroneopterin 3'-triphosphate <=> 6-Pyruvoyltetrahydropterin + Triphosphate (R04286, EC 4.2.3.12). Catalysed by 6-pyruvoyltetrahydropterin/6-carboxytetrahydropterin synthase: HMY34_17670.
- L-Serine <=> O-Acetyl-L-serine. L-Serine + Acetyl-CoA <=> O-Acetyl-L-serine + CoA (R00586, EC 2.3.1.30). Catalysed by serine O-acetyltransferase: cysE (HMY34_04090), cysE (HMY34_13205).
- Ammonia <=> L-Glutamine. ATP + L-Glutamate + Ammonia <=> ADP + Orthophosphate + L-Glutamine (R00253, EC 6.3.1.2). Catalysed by glutamine synthetase: HMY34_05525, glnA (HMY34_05530).
- Pseudaminic acid <=> CMP-pseudaminic acid. Pseudaminic acid + CTP <=> CMP-pseudaminic acid + Diphosphate (R09843, EC 2.7.7.81). Catalysed by pseudaminic acid cytidylyltransferase: pseF (HMY34_14820).
- 1-Dephospho-KDO2-lipid A <=> 1-PEtN-KDO2-lipid A. Phosphatidylethanolamine + 1-Dephospho-KDO2-lipid A <=> Diacylglycerol + 1-PEtN-KDO2-lipid A (R12202, EC 2.7.8.43). Catalysed by lipid A ethanolaminephosphotransferase: HMY34_12110.
- L-Serine <=> Pyruvate. L-Serine <=> Pyruvate + Ammonia (R00220, EC 4.3.1.19). Catalysed by threonine dehydratase: ilvA.
- 8-Amino-7-(carboxyamino)nonanoate <=> Dethiobiotin. 8-Amino-7-(carboxyamino)nonanoate + ATP <=> Dethiobiotin + ADP + Orthophosphate (R12934, EC 6.3.3.3). Catalysed by dethiobiotin synthetase: bioD.
- CDP-4-dehydro-6-deoxy-D-glucose <=> CDP-4-dehydro-3,6-dideoxy-D-glucose. CDP-4-dehydro-3,6-dideoxy-D-glucose + NAD+ + H2O <=> CDP-4-dehydro-6-deoxy-D-glucose + NADH + H+ (R03391, EC 1.17.1.1). Catalysed by CDP-4-dehydro-6-deoxyglucose reductase, E3: HMY34_08415.
- CDP-4-dehydro-6-deoxy-D-glucose <=> CDP-4-dehydro-3,6-dideoxy-D-glucose. CDP-4-dehydro-3,6-dideoxy-D-glucose + NADP+ + H2O <=> CDP-4-dehydro-6-deoxy-D-glucose + NADPH + H+ (R03392, EC 1.17.1.1). Catalysed by CDP-4-dehydro-6-deoxyglucose reductase, E3: HMY34_08415.
- L-Histidine <=> Hercynine. L-Histidine + 3 S-Adenosyl-L-methionine + H+ <=> Hercynine + 3 S-Adenosyl-L-homocysteine (R01169, EC 2.1.1.44). Catalysed by L-histidine Nalpha-methyltransferase: egtD (HMY34_07545).
- Decaprenol phosphate + UDP-N-acetyl-D-glucosamine <=> GlcNAc-pyrophosphoryldecaprenol. UDP-N-acetyl-D-glucosamine + Decaprenol phosphate <=> UMP + GlcNAc-pyrophosphoryldecaprenol (R12075, EC 2.7.8.35). Catalysed by UDP-GlcNAc:undecaprenyl-phosphate/decaprenyl-phosphate GlcNAc-1-phosphate transferase: wecA (HMY34_06400), HMY34_08610.
- 1D-myo-Inositol 3-phosphate <=> myo-Inositol. 1D-myo-Inositol 3-phosphate + H2O <=> myo-Inositol + Orthophosphate (R01187, EC 3.1.3.25). Catalysed by myo-inositol-1(or 4)-monophosphatase: HMY34_05380, HMY34_17465.
- L-Arginine <=> Agmatine. L-Arginine <=> Agmatine + CO2 (R00566, EC 4.1.1.19). Catalysed by arginine decarboxylase: speA (HMY34_13685).
- (S)-Malate <=> Pyruvate + CO2. (S)-Malate + NADP+ <=> Pyruvate + CO2 + NADPH + H+ (R00216, EC 1.1.1.40). Catalysed by malate dehydrogenase (oxaloacetate-decarboxylating)(NADP+): HMY34_07715, HMY34_09140.
- UDP-alpha-D-galactose <=> UDP-glucose. UDP-glucose <=> UDP-alpha-D-galactose (R00291, EC 5.1.3.2). Catalysed by UDP-glucose 4-epimerase: galE (HMY34_17240).
- 1-Acyl-sn-glycerol 3-phosphate <=> Phosphatidate. Phosphatidate + CoA <=> 1-Acyl-sn-glycerol 3-phosphate + Acyl-CoA (R02241, EC 2.3.1.51). Catalysed by 1-acyl-sn-glycerol-3-phosphate acyltransferase: HMY34_13460.
- (S)-1-Pyrroline-5-carboxylate <=> L-Proline. L-Proline + NAD+ <=> (S)-1-Pyrroline-5-carboxylate + NADH + H+ (R01248, EC 1.5.1.2). Catalysed by pyrroline-5-carboxylate reductase: HMY34_11090.
- 3-Phosphonooxypyruvate <=> O-Phospho-L-serine. O-Phospho-L-serine + 2-Oxoglutarate <=> 3-Phosphonooxypyruvate + L-Glutamate (R04173, EC 2.6.1.52). Catalysed by phosphoserine aminotransferase: serC.
- Prephenate <=> Phenylpyruvate. Prephenate <=> Phenylpyruvate + H2O + CO2 (R01373, EC 4.2.1.51). Catalysed by chorismate mutase / prephenate dehydratase: pheA.
- Phenylpyruvate <=> L-Phenylalanine. L-Phenylalanine + 2-Oxoglutarate <=> Phenylpyruvate + L-Glutamate (R00694, EC 2.6.1.1, 2.6.1.9). Catalysed by aspartate aminotransferase: HMY34_18810; histidinol-phosphate aminotransferase: HMY34_15745, HMY34_18955.
- Succinate semialdehyde <=> Succinate. Succinate semialdehyde + NAD+ + H2O <=> Succinate + NADH + H+ (R00713, EC 1.2.1.16). Catalysed by succinate-semialdehyde dehydrogenase / glutarate-semialdehyde dehydrogenase: HMY34_03490.
- Succinate semialdehyde <=> Succinate. Succinate semialdehyde + NADP+ + H2O <=> Succinate + NADPH + H+ (R00714, EC 1.2.1.16, 1.2.1.79). Catalysed by succinate-semialdehyde dehydrogenase / glutarate-semialdehyde dehydrogenase: HMY34_03490.
- alpha-D-Glucose 6-phosphate <=> D-Glucose 1-phosphate. D-Glucose 1-phosphate <=> alpha-D-Glucose 6-phosphate (R00959, EC 5.4.2.2). Catalysed by phosphoglucomutase: HMY34_15555; phosphomannomutase / phosphoglucomutase: HMY34_02215.
- L-Arogenate <=> L-Phenylalanine. L-Arogenate <=> L-Phenylalanine + H2O + CO2 (R00691, EC 4.2.1.51). Catalysed by chorismate mutase / prephenate dehydratase: pheA.
- Nitrate <=> Nitrite. Nitrate + Hydroquinone <=> Nitrite + Quinone + H2O (R09497, EC 1.7.5.1). Catalysed by nitrate reductase / nitrite oxidoreductase, alpha subunit: HMY34_17060; nitrate reductase / nitrite oxidoreductase, beta subunit: narH; nitrate reductase gamma subunit: narI.
- GDP-4-dehydro-6-deoxy-D-mannose <=> GDP-L-fucose. GDP-L-fucose + NADP+ <=> GDP-4-dehydro-6-deoxy-D-mannose + NADPH + H+ (R05692, EC 1.1.1.271). Catalysed by GDP-L-fucose synthase: HMY34_08565, HMY34_14845.
- Hexadecanoic acid <=> Palmitoyl-CoA. ATP + Hexadecanoic acid + CoA <=> AMP + Palmitoyl-CoA + Diphosphate (R01280, EC 6.2.1.3). Catalysed by long-chain-fatty-acid---CoA ligase: HMY34_07225.
- Ubiquinone + NADH + H+ => Ubiquinol + NAD+. Ubiquinone + NADH + H+ + 4 H+ <=> Ubiquinol + NAD+ + 4 H+ (R11945, EC 7.1.1.2). Catalysed by NADH-quinone oxidoreductase subunit A: ndhC (HMY34_03600); NADH-quinone oxidoreductase subunit B: HMY34_03595; NADH-quinone oxidoreductase subunit C: HMY34_03590; NADH-quinone oxidoreductase subunit D: HMY34_03585; NADH-quinone oxidoreductase subunit E: nuoE (HMY34_03580); NADH-quinone oxidoreductase subunit F: nuoF (HMY34_03575); NADH-quinone oxidoreductase subunit G: HMY34_03570; NADH-quinone oxidoreductase subunit H: nuoH (HMY34_03565); NADH-quinone oxidoreductase subunit I: nuoI (HMY34_03560); NADH-quinone oxidoreductase subunit J: HMY34_03555; NADH-quinone oxidoreductase subunit K: nuoK (HMY34_03550); NADH-quinone oxidoreductase subunit L: nuoL (HMY34_03545); NADH-quinone oxidoreductase subunit M: HMY34_03540, HMY34_10935, HMY34_10940; NADH-quinone oxidoreductase subunit N: nuoN (HMY34_03535).
- D-Ribose 5-phosphate <=> 5-Phospho-alpha-D-ribose 1-diphosphate. ATP + D-Ribose 5-phosphate <=> AMP + 5-Phospho-alpha-D-ribose 1-diphosphate (R01049, EC 2.7.6.1). Catalysed by ribose-phosphate pyrophosphokinase: HMY34_15860.
- Thiosulfate <=> Sulfate. Thiosulfate + 5 H2O + 8 Ferricytochrome c <=> 2 Sulfate + 8 Ferrocytochrome c + 10 H+ (R10151). Catalysed by L-cysteine S-thiosulfotransferase: soxA (HMY34_03755), soxA (HMY34_11045); L-cysteine S-thiosulfotransferase: soxX (HMY34_03760), soxX (HMY34_11060); S-sulfosulfanyl-L-cysteine sulfohydrolase: soxB (HMY34_10995); sulfur-oxidizing protein SoxY: soxY (HMY34_11040), soxY (HMY34_11055); sulfur-oxidizing protein SoxZ: soxZ (HMY34_11035), soxZ (HMY34_11050).
- Hydrogen sulfide <=> Sulfur. Hydrogen sulfide + 2 Ferricytochrome c <=> Sulfur + 2 Ferrocytochrome c + 2 H+ (R09499, EC 1.8.2.3). Catalysed by sulfide dehydrogenase [flavocytochrome c] flavoprotein chain: HMY34_12135, HMY34_18510; cytochrome subunit of sulfide dehydrogenase: HMY34_18505.
- 2-Oxoadipate <=> Glutaryl-CoA. 2-Oxoadipate + CoA + NAD+ <=> Glutaryl-CoA + CO2 + NADH + H+ (R01933, EC 1.2.1.-). Catalysed by dihydrolipoyl dehydrogenase: lpdA; 2-oxoglutarate dehydrogenase E2 component (dihydrolipoamide succinyltransferase): odhB.
- Malonyl-[acyl-carrier protein] + Hexadecanoyl-[acp] <=> 3-Oxostearoyl-[acp]. Hexadecanoyl-[acp] + Malonyl-[acyl-carrier protein] <=> 3-Oxostearoyl-[acp] + Acyl-carrier protein + CO2 (R07762, EC 2.3.1.179). Catalysed by 3-oxoacyl-[acyl-carrier-protein] synthase II: fabF.
- 3-Oxostearoyl-[acp] <=> (3R)-3-Hydroxyoctadecanoyl-[acyl-carrier protein]. 3-Oxostearoyl-[acp] + NADPH + H+ <=> (3R)-3-Hydroxyoctadecanoyl-[acyl-carrier protein] + NADP+ (R07763, EC 1.1.1.100). Catalysed by 3-oxoacyl-[acyl-carrier protein] reductase: HMY34_11835, fabG.
- (3R)-3-Hydroxyoctadecanoyl-[acyl-carrier protein] <=> (2E)-Octadecenoyl-[acp]. (3R)-3-Hydroxyoctadecanoyl-[acyl-carrier protein] <=> (2E)-Octadecenoyl-[acp] + H2O (R07764, EC 2.3.1.-, 4.2.1.-). Catalysed by 3-hydroxyacyl-[acyl-carrier-protein] dehydratase: fabZ.
- (2E)-Octadecenoyl-[acp] <=> Octadecanoyl-[acyl-carrier protein]. (2E)-Octadecenoyl-[acp] + NADH + H+ <=> Octadecanoyl-[acyl-carrier protein] + NAD+ (R07765, EC 1.3.1.9). Catalysed by enoyl-[acyl-carrier protein] reductase I: HMY34_14575.
- Retinol <=> Retinal. Retinol + NAD+ <=> Retinal + NADH + H+ (R02124, EC 1.1.1.1). Catalysed by S-(hydroxymethyl)glutathione dehydrogenase / alcohol dehydrogenase: HMY34_17655.
- CoA <=> Acyl-carrier protein. CoA + Apo-[acyl-carrier protein] <=> Adenosine 3',5'-bisphosphate + Acyl-carrier protein (R01625, EC 2.7.8.7). Catalysed by holo-[acyl-carrier protein] synthase: HMY34_16285.
- Pantetheine 4'-phosphate <=> Dephospho-CoA. Dephospho-CoA + H2O <=> Pantetheine 4'-phosphate + AMP (R03036, EC 3.6.1.9). Catalysed by nucleoside triphosphate diphosphatase: mazG (HMY34_09495).
- (R)-3-Hydroxybutanoyl-CoA <=> Poly-beta-hydroxybutyrate. n (R)-3-Hydroxybutanoyl-CoA <=> Poly-beta-hydroxybutyrate + n CoA (R04254, EC 2.3.1.304). Catalysed by poly[(R)-3-hydroxyalkanoate] polymerase subunit PhaC: phaC (HMY34_02265), phaC (HMY34_02585), HMY34_06110; poly[(R)-3-hydroxyalkanoate] polymerase subunit PhaE: phaE (HMY34_06115).
- Propanoyl-CoA <=> Propanoyl phosphate. Propanoyl-CoA + Orthophosphate <=> Propanoyl phosphate + CoA (R00921, EC 2.3.1.8). Catalysed by phosphate acetyltransferase: pta.
- Propanoyl-CoA <=> 2-Methylacetoacetyl-CoA. Propanoyl-CoA + Acetyl-CoA <=> CoA + 2-Methylacetoacetyl-CoA (R00927, EC 2.3.1.16). Catalysed by acetyl-CoA acyltransferase: HMY34_07215.

This pathway is Metabolic pathways - Thiothrix subterranea.
KEGG pathway tsb01100
